Glutathione metabolism in Lactobacillus crispatus
Subsystem of Lactobacillus crispatus CTV-05 (Tjmoutinho/Lactobacillus), a genome-scale metabolic model of Lactobacillus crispatus. It holds 3 reactions and 2 genes.
The model file names no subsystems; reactions are grouped by the subsystem or pathway that their identifiers have in BiGG, VMH, KEGG or MetaCyc, so a group may be only a fragment of its pathway.

1. L-cysteinylglycine dipeptidase (rxn00650_c), EC 3.4.11.1, 3.4.11.2, 3.4.11.23
   H2O + Cys-Gly <-> Glycine + L-Cysteine  (cytosol)
   Genes: 440496_._3_._peg_._1151

2. glutathione gamma-glutamylaminopeptidase (rxn00350_c), EC 2.3.2.2, 3.4.19.13
   L-Glutamate + Cys-Gly -> H2O + GSH  (cytosol)

3. Thiosulfate:thiol sulfurtransferase (rxn06060_c), EC 2.8.1.3
   2 GSH + H2S2O3 <-> H+ + Sulfite + Oxidized glutathione + H2S  (cytosol)
   Genes: 440496_._3_._peg_._944

Genes: 440496_._3_._peg_._1151, 440496_._3_._peg_._944